Pentose phosphate pathway in Bifidobacteriaceae bacterium NR043
Subsystem of 2676753.3 (emmamglass/bacterialvaginosis_interactions), a genome-scale metabolic model of Bifidobacteriaceae bacterium NR043. It holds 13 reactions and 17 genes.
The model file names no subsystems; reactions are grouped by the subsystem or pathway that their identifiers have in BiGG, VMH, KEGG or MetaCyc, so a group may be only a fragment of its pathway.
Identifiers like gvg:HMPREF0421_20202 are KEGG genes, often of other species, which seem to stand in for this genome's matching genes.

- D-Ribose + ATP <-> ADP + H+ + ribose-5-phosphate in the cytosol. Ribokinase (EC 2.7.1.15), encoded by gvg:HMPREF0421_20202 or phau:PH4a_17015 or svi:Svir_18020.
- ribose-5-phosphate + ATP <-> AMP + H+ + PRPP in the cytosol. 5-phosphoribose pyrophosphorylase (EC 2.7.6.1), encoded by gva:HMPREF0424_1015 or gva:HMPREF0424_1175.
- ribose-5-phosphate <-> D-Ribulose5-phosphate in the cytosol. 5-phosphoribose isomerase (EC 5.3.1.6), encoded by gva:HMPREF0424_0296.
- 6-Phospho-D-gluconate + NADP <-> D-Ribulose5-phosphate + NADPH + CO2 in the cytosol. Phosphogluconate Dehydrogenase (Decarboxylating) (EC 1.1.1.351, 1.1.1.44), encoded by gva:HMPREF0424_0180 or snu:SPNA45_01674.
- D-Ribulose5-phosphate <-> D-Xylulose5-phosphate in the cytosol. Erythrose-4-Phosphate Epimerase (EC 5.1.3.1), encoded by gva:HMPREF0424_0803.
- D-Xylulose5-phosphate + alpha-D-Ribose 5-phosphate <-> Sedoheptulose7-phosphate + Glyceraldehyde3-phosphate in the cytosol. Transketolase (EC 2.2.1.1), encoded by gva:HMPREF0424_0902 or apv:Apar_0129.
- D-Xylulose5-phosphate + D-Erythrose4-phosphate <-> Glyceraldehyde3-phosphate + 6-O-phosphonato-beta-D-fructofuranose in the cytosol. D-Fructose 6-phosphate:D-glyceraldehyde-3-phosphate glycolaldehyde transferase (EC 2.2.1.1), encoded by gva:HMPREF0424_0902 or apv:Apar_0129.
- Glyceraldehyde3-phosphate + Sedoheptulose7-phosphate <-> D-fructose-6-phosphate + D-Erythrose4-phosphate in the cytosol. Transaldolase (EC 2.2.1.2), encoded by gva:HMPREF0424_0903.
- Phosphate + D-Xylulose5-phosphate -> H2O + Glyceraldehyde3-phosphate + Acetylphosphate in the cytosol. D-Xylulose 5-Phosphate D-Glyceraldehyde-3-Phosphate-Lyase (Adding Phosphate; Acetyl-Phosphate-Forming) (EC 4.1.2.22, 4.1.2.9), encoded by gva:HMPREF0424_0625.
- deoxyribose-5-phosphate + ADP + H+ <-> Thyminose + ATP in the cytosol. Deoxyribokinase (EC 2.7.1.15), encoded by gvg:HMPREF0421_20202 or phau:PH4a_17015 or svi:Svir_18020.
- Ribose 1-phosphate <-> alpha-D-Ribose 5-phosphate in the cytosol. Phosphoglucomutase (EC 5.4.2.2, 5.4.2.7), encoded by gva:HMPREF0424_0298 or salx:SALLE_v1c03860.
- NADP + beta-D-Glucose 6-phosphate <-> 6-phospho-D-glucono-1-5-lactone + NADPH + H+ in the cytosol. 6-phosphoglucose dehydrogenase (EC 1.1.1.49), encoded by gva:HMPREF0424_0185.
- H2O + 6-phospho-D-glucono-1-5-lactone <-> H+ + 6-Phospho-D-gluconate in the cytosol. 6-Phosphogluconolactonase (EC 3.1.1.31), encoded by gva:HMPREF0424_0183.